Organism: Yersinia bercovieri
Category: Metabolite Pathway / Metabolic
Propagated by homology from SMP0653487

Description:
The metabolism of 1-Acyl-sn-glycero-3-phosphoethanolamine compounds represents a tightly coordinated sequence of biosynthetic and degradative processes that connect lipid metabolism with central carbon pathways such as glycolysis. The pathway typically begins with the formation of glycerol 3-phosphate, generated through the NADPH-dependent reduction of dihydroxyacetone phosphate (DHAP) by glycerol-3-phosphate dehydrogenase, linking the lipid pathway to glycolytic intermediates. This glycerol 3-phosphate then serves as a foundational scaffold for phospholipid biosynthesis. In the first acylation step, glycerol-3-phosphate acyltransferase transfers an acyl group from a corresponding acyl-CoA (such as lauroyl-, myristoyl-, or palmitoyl-CoA) to the sn-1 position, producing a lysophosphatidic acid (LysoPA) species. A second acyl chain, typically unsaturated, is added at the sn-2 position by 1-acylglycerol-3-phosphate O-acyltransferase, forming a fully acylated phosphatidic acid (PA). This PA is then activated by CDP-diglyceride synthetase using cytidine triphosphate (CTP) to yield CDP-diacylglycerol (CDP-DG), a key intermediate in the biosynthesis of phospholipids. Through the action of phosphatidylserine synthase, L-serine is incorporated to form phosphatidylserine (PS), which is subsequently decarboxylated by phosphatidylserine decarboxylase to produce phosphatidylethanolamine (PE). This PE can then undergo N-acylation of its ethanolamine headgroup, catalyzed by phospholipase A1, which transfers an additional acyl group (often saturated) from an acyl-CoA to form 1-Acyl-sn-glycero-3-phosphoethanolamine (N-acyl-PE). At this point, the N-acyl-PE molecule may function as a membrane-associated signaling or structural lipid. However, it can also be routed back into central metabolism. Glycerophosphoryl diester phosphodiesterase hydrolyzes the compound to yield 1-acyl-sn-glycerol 3-phosphate, ethanolamine, and a proton. The liberated ethanolamine is further catabolized by ethanolamine ammonia-lyase, which converts it into acetaldehyde and ammonia. Acetaldehyde is then oxidized by acetaldehyde dehydrogenase in the presence of NAD⁺ and Coenzyme A to form acetyl-CoA, a core metabolic intermediate that feeds directly into the TCA cycle or glycolysis via the acetyl-CoA.

Pathway: 1-Acyl-sn-glycero-3-phosphoethanolamine (N-C16:0) metabolism (SMP0698899)